One subsystem of 1496.3076.PATRIC.KEGGprot.bhi (csbl/cdifficile_diet_interactions), a genome-scale metabolic model of an organism or community that the file does not name: 3 reactions and 3 genes.
The model file names no subsystems; reactions are grouped by the subsystem or pathway that their identifiers have in BiGG, VMH, KEGG or MetaCyc, so a group may be only a fragment of its pathway.
Identifiers like pdx:Psed_0821 are KEGG genes, often of other species, which seem to stand in for this genome's matching genes.

- 4-Fluoromuconolactone -> 3-Fluoro-cis,cis-muconate + H+ in the cytosol. 4-fluoromuconolactone lyase (decyclizing) (EC 5.5.1.1), encoded by pdx:Psed_0821.
- 5-Fluoromuconolactone + H2O <-> F- + 2 H+ + Maleylacetate in the cytosol. 5-fluoromuconolactone lactonohydrolase (EC 3.1.1.45), encoded by pla:Plav_2252 or mgy:MGMSRv2__3679.
- H2O + 4-Fluoromuconolactone <-> 2 H+ + F- + Maleylacetate in the cytosol. 4-fluoromuconolactone lactonohydrolase (EC 3.1.1.45), encoded by pla:Plav_2252 or mgy:MGMSRv2__3679.

Genes: pdx:Psed_0821, pla:Plav_2252, mgy:MGMSRv2__3679

Subsystem: Fluorobenzoate degradation